aureme_model (pg42876/Project_DraftModels): Coenzyme B Biosynthesis
Organism: an organism or community that the file does not name
4 reactions and 3 genes.

reaction | equation | compartment | EC | gene rule | PMID
coenzyme b synthatse | 7-mercaptoheptanoylthreonine + ATP ⇌ ADP + coenzyme b + H+ | cytoplasm | 2.7.1.- | tr|K2QXA5|K2QXA5_METFP | -
threo-iso(homo)2citrate dehydrogenase | NAD+ + (-)threo-iso(homo)2citrate ⇌ CO2 + NADH + 2-oxoheptanedioic acid | cytoplasm | 1.1.1.- | tr|K2QFH4|K2QFH4_METFP and tr|K2QYT5|K2QYT5_METFP | -
threo-iso(homo)3citrate dehydrogenase | NAD+ + (-)threo-iso(homo)3citrate ⇌ 2-oxooctanedioic acid + CO2 + NADH | cytoplasm | 1.1.1.- | tr|K2QFH4|K2QFH4_METFP and tr|K2QYT5|K2QYT5_METFP | -
threo-isohomocitrate dehydrogenase | threo-isohomocitrate + NAD+ ⇌ CO2 + NADH + 2-oxohexanedioic acid | cytoplasm | 1.1.1.87 | tr|K2QFH4|K2QFH4_METFP and tr|K2QYT5|K2QYT5_METFP | -